Pathway: Fatty acid metabolism - Dehalococcoides mccartyi BTF08
KEGG pathway dmc01212
Organism: Dehalococcoides mccartyi BTF08 (Prokaryotes > Bacteria > Chloroflexota > Dehalococcoides)
Projected from a reference pathway through KEGG orthologs, so not all of it need apply to this organism.
Class: Pathway map

Reactions:
* Acetyl-[acyl-carrier protein] + Malonyl-[acyl-carrier protein] => Acetoacetyl-[acp]. Acetyl-[acyl-carrier protein] + Malonyl-[acyl-carrier protein] <=> Acetoacetyl-[acp] + CO2 + Acyl-carrier protein (R04355, EC 2.3.1.179). Catalysed by 3-oxoacyl-[acyl-carrier-protein] synthase II: fabF (btf_912).
* Acetoacetyl-[acp] => (3R)-3-Hydroxybutanoyl-[acyl-carrier protein]. (3R)-3-Hydroxybutanoyl-[acyl-carrier protein] + NADP+ <=> Acetoacetyl-[acp] + NADPH + H+ (R04533, EC 1.1.1.100). Catalysed by 3-oxoacyl-[acyl-carrier protein] reductase: fabG (btf_1155).
* But-2-enoyl-[acyl-carrier protein] => Butyryl-[acp]. Butyryl-[acp] + NAD+ <=> But-2-enoyl-[acyl-carrier protein] + NADH + H+ (R04429, EC 1.3.1.9). Catalysed by enoyl-[acyl-carrier protein] reductase I: fabI (btf_1150).
* But-2-enoyl-[acyl-carrier protein] => Butyryl-[acp]. Butyryl-[acp] + NADP+ <=> But-2-enoyl-[acyl-carrier protein] + NADPH + H+ (R04430, EC 1.3.1.10). Catalysed by enoyl-[acyl-carrier protein] reductase I: fabI.
* Butyryl-[acp] + Malonyl-[acyl-carrier protein] => 3-Oxohexanoyl-[acp]. Butyryl-[acp] + Malonyl-[acyl-carrier protein] <=> 3-Oxohexanoyl-[acp] + CO2 + Acyl-carrier protein (R04952, EC 2.3.1.179). Catalysed by 3-oxoacyl-[acyl-carrier-protein] synthase II: fabF.
* 3-Oxohexanoyl-[acp] => (3R)-3-Hydroxyhexanoyl-[acyl-carrier protein]. (3R)-3-Hydroxyhexanoyl-[acyl-carrier protein] + NADP+ <=> 3-Oxohexanoyl-[acp] + NADPH + H+ (R04953, EC 1.1.1.100). Catalysed by 3-oxoacyl-[acyl-carrier protein] reductase: fabG.
* trans-Hex-2-enoyl-[acp] => Hexanoyl-[acp]. Hexanoyl-[acp] + NAD+ <=> trans-Hex-2-enoyl-[acp] + NADH + H+ (R04955, EC 1.3.1.9). Catalysed by enoyl-[acyl-carrier protein] reductase I: fabI.
* trans-Hex-2-enoyl-[acp] => Hexanoyl-[acp]. Hexanoyl-[acp] + NADP+ <=> trans-Hex-2-enoyl-[acp] + NADPH + H+ (R04956, EC 1.3.1.10). Catalysed by enoyl-[acyl-carrier protein] reductase I: fabI.
* Hexanoyl-[acp] + Malonyl-[acyl-carrier protein] => 3-Oxooctanoyl-[acp]. Hexanoyl-[acp] + Malonyl-[acyl-carrier protein] <=> 3-Oxooctanoyl-[acp] + CO2 + Acyl-carrier protein (R04957, EC 2.3.1.179). Catalysed by 3-oxoacyl-[acyl-carrier-protein] synthase II: fabF.
* 3-Oxooctanoyl-[acp] => (3R)-3-Hydroxyoctanoyl-[acyl-carrier protein]. (3R)-3-Hydroxyoctanoyl-[acyl-carrier protein] + NADP+ <=> 3-Oxooctanoyl-[acp] + NADPH + H+ (R04536, EC 1.1.1.100). Catalysed by 3-oxoacyl-[acyl-carrier protein] reductase: fabG.
* trans-Oct-2-enoyl-[acp] => Octanoyl-[acp]. Octanoyl-[acp] + NAD+ <=> trans-Oct-2-enoyl-[acp] + NADH + H+ (R04958, EC 1.3.1.9). Catalysed by enoyl-[acyl-carrier protein] reductase I: fabI.
* trans-Oct-2-enoyl-[acp] => Octanoyl-[acp]. Octanoyl-[acp] + NADP+ <=> trans-Oct-2-enoyl-[acp] + NADPH + H+ (R04959, EC 1.3.1.10). Catalysed by enoyl-[acyl-carrier protein] reductase I: fabI.
* Octanoyl-[acp] + Malonyl-[acyl-carrier protein] => 3-Oxodecanoyl-[acp]. Octanoyl-[acp] + Malonyl-[acyl-carrier protein] <=> 3-Oxodecanoyl-[acp] + CO2 + Acyl-carrier protein (R04960, EC 2.3.1.179). Catalysed by 3-oxoacyl-[acyl-carrier-protein] synthase II: fabF.
* 3-Oxodecanoyl-[acp] => (3R)-3-Hydroxydecanoyl-[acyl-carrier protein]. (3R)-3-Hydroxydecanoyl-[acyl-carrier protein] + NADP+ <=> 3-Oxodecanoyl-[acp] + NADPH (R04534, EC 1.1.1.100). Catalysed by 3-oxoacyl-[acyl-carrier protein] reductase: fabG.
* trans-Dec-2-enoyl-[acp] => Decanoyl-[acp]. Decanoyl-[acp] + NAD+ <=> trans-Dec-2-enoyl-[acp] + NADH + H+ (R04961, EC 1.3.1.9). Catalysed by enoyl-[acyl-carrier protein] reductase I: fabI.
* trans-Dec-2-enoyl-[acp] => Decanoyl-[acp]. Decanoyl-[acp] + NADP+ <=> trans-Dec-2-enoyl-[acp] + NADPH + H+ (R04962, EC 1.3.1.10). Catalysed by enoyl-[acyl-carrier protein] reductase I: fabI.
* Decanoyl-[acp] + Malonyl-[acyl-carrier protein] => 3-Oxododecanoyl-[acp]. Decanoyl-[acp] + Malonyl-[acyl-carrier protein] <=> 3-Oxododecanoyl-[acp] + CO2 + Acyl-carrier protein (R04963, EC 2.3.1.179). Catalysed by 3-oxoacyl-[acyl-carrier-protein] synthase II: fabF.
* 3-Oxododecanoyl-[acp] => (3R)-3-Hydroxydodecanoyl-[acyl-carrier protein]. (3R)-3-Hydroxydodecanoyl-[acyl-carrier protein] + NADP+ <=> 3-Oxododecanoyl-[acp] + NADPH + H+ (R04964, EC 1.1.1.100). Catalysed by 3-oxoacyl-[acyl-carrier protein] reductase: fabG.
* trans-Dodec-2-enoyl-[acp] => Dodecanoyl-[acyl-carrier protein]. Dodecanoyl-[acyl-carrier protein] + NAD+ <=> trans-Dodec-2-enoyl-[acp] + NADH + H+ (R04724, EC 1.3.1.9). Catalysed by enoyl-[acyl-carrier protein] reductase I: fabI.
* trans-Dodec-2-enoyl-[acp] => Dodecanoyl-[acyl-carrier protein]. Dodecanoyl-[acyl-carrier protein] + NADP+ <=> trans-Dodec-2-enoyl-[acp] + NADPH + H+ (R04725, EC 1.3.1.10). Catalysed by enoyl-[acyl-carrier protein] reductase I: fabI.
* Dodecanoyl-[acyl-carrier protein] + Malonyl-[acyl-carrier protein] => 3-Oxotetradecanoyl-[acp]. Dodecanoyl-[acyl-carrier protein] + Malonyl-[acyl-carrier protein] <=> 3-Oxotetradecanoyl-[acp] + CO2 + Acyl-carrier protein (R04726, EC 2.3.1.179). Catalysed by 3-oxoacyl-[acyl-carrier-protein] synthase II: fabF.
* 3-Oxotetradecanoyl-[acp] => (3R)-3-Hydroxytetradecanoyl-[acyl-carrier protein]. (3R)-3-Hydroxytetradecanoyl-[acyl-carrier protein] + NADP+ <=> 3-Oxotetradecanoyl-[acp] + NADPH + H+ (R04566, EC 1.1.1.100). Catalysed by 3-oxoacyl-[acyl-carrier protein] reductase: fabG.
* trans-Tetradec-2-enoyl-[acp] => Tetradecanoyl-[acp]. Tetradecanoyl-[acp] + NAD+ <=> trans-Tetradec-2-enoyl-[acp] + NADH + H+ (R04966, EC 1.3.1.9). Catalysed by enoyl-[acyl-carrier protein] reductase I: fabI.
* trans-Tetradec-2-enoyl-[acp] => Tetradecanoyl-[acp]. Tetradecanoyl-[acp] + NADP+ <=> trans-Tetradec-2-enoyl-[acp] + NADPH + H+ (R04967, EC 1.3.1.10). Catalysed by enoyl-[acyl-carrier protein] reductase I: fabI.
* Tetradecanoyl-[acp] + Malonyl-[acyl-carrier protein] => 3-Oxohexadecanoyl-[acp]. Tetradecanoyl-[acp] + Malonyl-[acyl-carrier protein] <=> 3-Oxohexadecanoyl-[acp] + CO2 + Acyl-carrier protein (R04968, EC 2.3.1.179). Catalysed by 3-oxoacyl-[acyl-carrier-protein] synthase II: fabF.
* 3-Oxohexadecanoyl-[acp] => (3R)-3-Hydroxypalmitoyl-[acyl-carrier protein]. (3R)-3-Hydroxypalmitoyl-[acyl-carrier protein] + NADP+ <=> 3-Oxohexadecanoyl-[acp] + NADPH + H+ (R04543, EC 1.1.1.100). Catalysed by 3-oxoacyl-[acyl-carrier protein] reductase: fabG.
* trans-Hexadec-2-enoyl-[acp] => Hexadecanoyl-[acp]. Hexadecanoyl-[acp] + NAD+ <=> trans-Hexadec-2-enoyl-[acp] + NADH + H+ (R04969, EC 1.3.1.9). Catalysed by enoyl-[acyl-carrier protein] reductase I: fabI.
* trans-Hexadec-2-enoyl-[acp] => Hexadecanoyl-[acp]. Hexadecanoyl-[acp] + NADP+ <=> trans-Hexadec-2-enoyl-[acp] + NADPH + H+ (R04970, EC 1.3.1.10). Catalysed by enoyl-[acyl-carrier protein] reductase I: fabI.
* Malonyl-CoA => Malonyl-[acyl-carrier protein]. Malonyl-CoA + Acyl-carrier protein <=> CoA + Malonyl-[acyl-carrier protein] (R01626, EC 2.3.1.39). Catalysed by [acyl-carrier-protein] S-malonyltransferase: fabD (btf_1154).
* Hexadecanoic acid => Palmitoyl-CoA. ATP + Hexadecanoic acid + CoA <=> AMP + Palmitoyl-CoA + Diphosphate (R01280, EC 6.2.1.3). Catalysed by long-chain-fatty-acid---CoA ligase: faa (btf_842), lcfB (btf_987).
* Hexadecanoyl-[acp] => 3-Oxostearoyl-[acp]. Hexadecanoyl-[acp] + Malonyl-[acyl-carrier protein] <=> 3-Oxostearoyl-[acp] + Acyl-carrier protein + CO2 (R07762, EC 2.3.1.179). Catalysed by 3-oxoacyl-[acyl-carrier-protein] synthase II: fabF.
* 3-Oxostearoyl-[acp] => (3R)-3-Hydroxyoctadecanoyl-[acyl-carrier protein]. 3-Oxostearoyl-[acp] + NADPH + H+ <=> (3R)-3-Hydroxyoctadecanoyl-[acyl-carrier protein] + NADP+ (R07763, EC 1.1.1.100). Catalysed by 3-oxoacyl-[acyl-carrier protein] reductase: fabG.
* (2E)-Octadecenoyl-[acp] => Octadecanoyl-[acyl-carrier protein]. (2E)-Octadecenoyl-[acp] + NADH + H+ <=> Octadecanoyl-[acyl-carrier protein] + NAD+ (R07765, EC 1.3.1.9). Catalysed by enoyl-[acyl-carrier protein] reductase I: fabI.

Modules complete in this genome:
* beta-Oxidation, acyl-CoA synthesis (M00086)
